One subsystem of 553190.4 (emmamglass/bacterialvaginosis_interactions), a genome-scale metabolic model of Gardnerella vaginalis 409-05: 11 reactions and 8 genes.
The model file names no subsystems; reactions are grouped by the subsystem or pathway that their identifiers have in BiGG, VMH, KEGG or MetaCyc, so a group may be only a fragment of its pathway.
Gene identifiers with a prefix, such as str:Sterm_2941, appear to be sequence matches in KEGG and can belong to other species.

1. Gtp 8,9-Hydrolase, EC 3.5.4.16
   H2O + GTP -> Formamidopyrimidine nucleoside triphosphate + H+  (cytosol)
   Genes: str:Sterm_2941

2. Formamidopyrimidine Nucleoside Triphosphate Amidohydrolase, EC 3.5.4.16
   H2O + Formamidopyrimidine nucleoside triphosphate <-> 2,5-Diaminopyrimidine nucleoside triphosphate + Formate + H+  (cytosol)
   Genes: str:Sterm_2941

3. 2,5-Diaminopyrimidine Nucleoside Triphosphate Mutase, EC 3.5.4.16
   2,5-Diaminopyrimidine nucleoside triphosphate <-> 2,5-Diamino-6-(5'-triphosphoryl-3',4'-trihydroxy-2'-oxopentyl)- amino-4-oxopyrimidine  (cytosol)
   Genes: str:Sterm_2941

4. 2-Amino-4-Hydroxy-6-(Erythro-1,2,3-Trihydroxypropyl) Dihydropteridine Triphosphate Hydrolase, EC 3.5.4.16
   2,5-Diamino-6-(5'-triphosphoryl-3',4'-trihydroxy-2'-oxopentyl)- amino-4-oxopyrimidine -> 7,8-Dihydroneopterin 3'-triphosphate + H2O  (cytosol)
   Genes: str:Sterm_2941

5. Dihydroneopterin Aldolase, EC 4.1.2.25
   Dihydroneopterin <-> Glycolaldehyde + 6-hydroxymethyl dihydropterin  (cytosol)
   Genes: xya:ET471_03330 or gvg:HMPREF0421_20443

6. 2-Amino-4-hydroxy-6-hydroxymethyl-7,8-dihydropteridine:4-, EC 2.5.1.15
   6-hydroxymethyl dihydropterin + ABEE <-> H2O + Dihydropteroate  (cytosol)
   Genes: gva:HMPREF0424_0665

7. 7,8-dihydrofolate synthetase, EC 6.3.2.12, 6.3.2.17
   Dihydropteroate + ATP + L-Glutamate -> ADP + Phosphate + H+ + Dihydrofolate  (cytosol)
   Genes: gva:HMPREF0424_0464

8. 2-amino-4-hydroxy-6-hydroxymethyldihydropteridine diphosphokinase, EC 2.7.6.3
   ATP + 6-hydroxymethyl dihydropterin <-> AMP + 2 H+ + 2-Amino-4-hydroxy-6-hydroxymethyl-7-8-dihydropteridinediphosphate  (cytosol)
   Genes: xya:ET471_03330 or gva:HMPREF0424_0664 or gvg:HMPREF0421_20443

9. (2-amino-4-hydroxy-7,8-dihydropteridin-6-yl)methyl-diphosphate:4-aminobenzoate 2-amino-4-hydroxydihydropteridine-6-methenyltransferase, EC 2.5.1.15
   ABEE + 2-Amino-4-hydroxy-6-hydroxymethyl-7-8-dihydropteridinediphosphate -> PPi + Dihydropteroate  (cytosol)
   Genes: gva:HMPREF0424_0665

10. Aminodeoxychorismate Synthase, EC 2.6.1.85
   L-Glutamine + Chorismate <-> ADC + L-Glutamate  (cytosol)
   Genes: roa:Pd630_LPD03332

11. Molybdenum Cofactor Biosynthesis Protein 1, EC 4.1.99.18
   H2O + GTP -> 8-amino-2,12,12-trihydroxy-4,4a,5a,6,9,10,11,11a,12,12a-decahydro-[1,3,2]dioxaphosphinino[4',5':5,6]pyrano[3,2-g]pteridine 2-oxide + PPi + H+  (cytosol)
   Genes: mtuh:I917_06110

Subsystem: Folate biosynthesis